Organism: Bos taurus
Category: Metabolic
Propagated by homology from PW027259

Description:
A triglyceride (TG, triacylglycerol, TAG, or triacylglyceride) is an ester derived from glycerol and three fatty acids. Triglycerides are the main constituents of body fat in humans and other animals, as well as vegetable fat. They are also present in the blood to enable the bidirectional transference of adipose fat and blood glucose from the liver, and are a major component of human skin oils. (Wikipedia) De novo biosynthesis of triglycerides is also known as the phosphatidic acid pathway, and it is mainly associated with the liver and adipose tissue. All membrane-localized enzymes are coloured dark green in the image. First, dihydroxyacetone phosphate (or glycerone phosphate) from glycolysis is used by the cytosolic enzyme glycerol-3-phosphate dehydrogenase [NAD(+)] to synthesize sn-glycerol 3-phosphate. Second, the mitochondrial outer membrane enzyme glycerol-3-phosphate acyltransferase esterifies an acyl-group to the sn-1 position of sn-glycerol 3-phosphate to form 1-acyl-sn-glycerol 3-phosphate (lysophosphatidic acid or LPA). The next three steps are localized to the endoplasmic reticulum membrane. The enzyme 1-acyl-sn-glycerol-3-phosphate acyltransferase converts LPA into phosphatidic acid (1,2-diacyl-sn-glycerol 3-phosphate) by esterifying an acyl-group to the sn-2 position of the glycerol backbone. Next, magnesium-dependent phosphatidate phosphatase catalyzes the conversion of phosphatidic acid into diacylglycerol. Last, the enzyme diacylglycerol O-acyltransferase synthesizes triacylglycerol from diacylglycerol and a fatty acyl-CoA.

Reactions among these elements:
1. Dihydroxyacetone phosphate + NADH => Glycerol 3-phosphate + NAD; enzyme: Glycerol-3-phosphate dehydrogenase [NAD(+)], cytoplasmic (GPD1)
2. Heneicosanoyl-CoA + Glycerol 3-phosphate => Coenzyme A + LysoPA(21:0/0:0); enzyme: Glycerol-3-phosphate acyltransferase (GNPAT)
3. LysoPA(21:0/0:0) + Octanoyl-CoA => Coenzyme A + PA(21:0/8:0); enzyme: 1-Acyl-sn-glycerol-3-phosphate acyltransferase (AGPAT1)
4. PA(21:0/8:0) + Water => DG(21:0/8:0/0:0) + Phosphate; enzyme: Phosphatidate phosphatase
5. DG(21:0/8:0/0:0) + Heptadecanoyl-CoA => TG(21:0/8:0/17:0) + Coenzyme A; enzyme: Diacylglycerol O-acyltransferase

Proteins:
Glycerol-3-phosphate dehydrogenase [NAD(+)], cytoplasmic (GPD1, Q5EA88)

Metabolites:
Coenzyme A; DG(21:0/8:0/0:0); Dihydroxyacetone phosphate; Glycerol 3-phosphate; Heneicosanoyl-CoA; Heptadecanoyl-CoA; Hydrogen Ion; LysoPA(21:0/0:0); NAD; NADH; Octanoyl-CoA; PA(21:0/8:0); Phosphate; TG(21:0/8:0/17:0); Water

Pathway: De Novo Triacylglycerol Biosynthesis TG(21:0/8:0/17:0) (PW160019)